Cardiolipin Biosynthesis CL(14:1(9Z)/15:1(9Z)/15:1(11Z)/18:0) (SMP0010045, PW010903)

Organism: Saccharomyces cerevisiae
Category: Metabolite Pathway / Metabolic

Summary:
The biosynthesis of cardiolipin (CL) begins in the endoplasmic reticulum. Glycerone phosphate interacts with an NADPH resulting in the release of NADP and glycerol 3-phosphate. Glycerol 3-phosphate reacts with glycerol-3-phosphate O-acyltransferase resulting in the release of 1-acyl-sn-glycerol 3-phosphate (lysophosphatidic acid or LysoPA). The resulting compound reacts with an acyl-CoA via lysophosphatidate acyltransferase, resulting in the release of a phosphatidic acid (PA or 1,2-diacyl-sn-glycerol 3-phosphate). Phosphatidic acid is transported to the mitochondrial outer membrane. Once in, it gets transported into the mitochondrial inner membrane. The phosphatidic acid reacts with cytidine triphosphate through a phosphatidate cytidyltransferase resulting in the release of a CDP-diacylglycerol (CDP-DG). The resulting compound reacts with a glycerol 3-phosphate through a CDP-diacylglycerol-glycerol-3-phosphate 3-phosphatidyltransferase resulting in the release of cytidine monophosphate and phosphatidylglycerophosphate (PGP). PGP reacts with phosphatidylglycerophosphatase GEP4 resulting in the release of phosphatidylglycerol (PG). PG reacts with a CDP-DG through a cardiolipin synthase resulting in the release of CL and cytidine monophosphate. Cardiolipin remodelling begins with the removal of an acyl chain to form 1-monolysocardiolipin (1-MLCL) via the lipase Cld1p. This is followed by the enzyme Taz1p transferring an acyl chain from a phospholipid (e.g. phosphatidylcholine) to reform cardiolipin.

Reactions:
1. Hydrogen Ion + Glycerone phosphate + NADPH => NADP + Glycerol 3-phosphate
2. (2E)-Hexadecenoyl-CoA + Glycerol 3-phosphate => Coenzyme A + 1-palmitoylglycerol 3-phosphate; enzyme: Glycerol-3-phosphate O-acyltransferase (GPT2, SCT1)
3. Palmityl-CoA + 1-palmitoylglycerol 3-phosphate => Coenzyme A + PA(14:1(9Z)/15:1(9Z)); enzyme: oleoyl-CoA: lysophosphatidate acyltransferase (LOA1, ALE1, TGL4, SLC1, TGL5)
4. Transport: PA(14:1(9Z)/15:1(9Z)) [Mitochondrial Outer Membrane] => PA(14:1(9Z)/15:1(9Z)) [Inner Membrane]; transporter: Ups1/Mdm35p heterodimer (UPS1, MDM35)
5. Transport: PA(14:1(9Z)/15:1(9Z)) [Endoplasmic Reticulum] => PA(14:1(9Z)/15:1(9Z)) [Mitochondrial Outer Membrane]; transporter: ERMES COMPLEX (MMM1, MDM12, MDM10, MDM34)
6. Cytidine triphosphate + PA(14:1(9Z)/15:1(9Z)) + Hydrogen Ion => Pyrophosphate + CDP-DG(14:1(9Z)/15:1(9Z)); enzyme: Phosphatidate cytidylyltransferase (CDS1, TAM41); EC 2.7.7.41
7. Glycerol 3-phosphate + CDP-DG(14:1(9Z)/15:1(9Z)) => Cytidine monophosphate + PGP(16:0/16:0) + Hydrogen Ion; enzyme: CDP-diacylglycerol--glycerol-3-phosphate 3-phosphatidyltransferase (PGS1); EC 2.7.8.5
8. Water + PGP(16:0/16:0) => PG(16:0/16:0) + Phosphate; enzyme: Phosphatidylglycerophosphatase GEP4, mitochondrial (GEP4); EC 3.1.3.27
9. CDP-DG(15:1(11Z)/18:0) + PG(16:0/16:0) => Cytidine monophosphate + CL(14:1(9Z)/15:1(9Z)/15:1(11Z)/18:0) + Hydrogen Ion; enzyme: Cardiolipin synthase (CMP-forming) (CRD1); EC 2.7.8.41
10. CL(14:1(9Z)/15:1(9Z)/15:1(11Z)/18:0) => CL(14:1(9Z)/15:1(9Z)/15:1(11Z)/18:0) (the change is not specified)
11. CL(14:1(9Z)/15:1(9Z)/15:1(11Z)/18:0) => 1-MLCL(0:0/16:0/16:0/16:0); enzyme: lipase Cldp1 (CENPK1137D_3078)
12. 1-MLCL(0:0/16:0/16:0/16:0) => 2-MLCL(16:0/16:0/16:0/0:0)
13. 2-MLCL(16:0/16:0/16:0/0:0) => 2-MLCL(16:0/16:0/16:0/0:0) (the change is not specified)
14. 2-MLCL(16:0/16:0/16:0/0:0) => CL(14:1(9Z)/15:1(9Z)/15:1(11Z)/18:0); enzyme: transacylase Taz1p (CENPK1137D_1833)

Proteins:
Glycerol-3-phosphate O-acyltransferase 2 (GPT2, P36148); Glycerol-3-phosphate O-acyltransferase 1 (SCT1, P32784); acyl-CoA:lyso-phospholipid acyltransferase (ALE1, Q08548); Probable 1-acyl-sn-glycerol-3-phosphate acyltransferase (SLC1, P33333); Lipase 4 (TGL4, P36165); Lysophosphatidic acid:oleoyl-CoA acyltransferase 1 (LOA1, Q06508); Lipase 5 (TGL5, Q12043); CDP-diacylglycerol--glycerol-3-phosphate 3-phosphatidyltransferase (PGS1, P25578); Phosphatidate cytidylyltransferase, mitochondrial (TAM41, P53230); Phosphatidylglycerophosphatase GEP4, mitochondrial (GEP4, P38812); Protein UPS1, mitochondrial (UPS1, Q05776); Mitochondrial distribution and morphology protein 34 (MDM34, P53083); Phosphatidate cytidylyltransferase (CDS1, P38221); Mitochondrial distribution and morphology protein 35 (MDM35, O60200); Maintenance of mitochondrial morphology protein 1 (MMM1, P41800); Mitochondrial distribution and morphology protein 10 (MDM10, P18409); Mitochondrial distribution and morphology protein 12 (MDM12, Q92328); Cardiolipin synthase (CMP-forming) (CRD1, Q07560); lipase Cldp1 (CENPK1137D_3078, N1P9W4); transacylase Taz1p (CENPK1137D_1833, N1NWI7)

Metabolites:
(2E)-Hexadecenoyl-CoA; 1-MLCL(0:0/16:0/16:0/16:0); 1-palmitoylglycerol 3-phosphate; 2-MLCL(16:0/16:0/16:0/0:0); CDP-DG(14:1(9Z)/15:1(9Z)); CDP-DG(15:1(11Z)/18:0); CL(14:1(9Z)/15:1(9Z)/15:1(11Z)/18:0); Coenzyme A; Cytidine monophosphate; Cytidine triphosphate; Glycerol 3-phosphate; Glycerone phosphate; Hydrogen Ion; NADP; NADPH; PA(14:1(9Z)/15:1(9Z)); PG(16:0/16:0); PGP(16:0/16:0); Palmityl-CoA; Phosphate; Pyrophosphate; Water

References:
PMID 8196651, PMID 7961476, PMID 15210723, PMID 7476212, PMID 8789261, PMID 9169874, PMID 11544256, PMID 8196765, PMID 24374639, PMID 7608137, PMID 1332308, PMID 8972579, PMID 8203164